Organism: Homo sapiens
Category: Metabolic

Summary
A triglyceride (TG, triacylglycerol, TAG, or triacylglyceride) is an ester derived from glycerol and three fatty acids. Triglycerides are the main constituents of body fat in humans and other animals, as well as vegetable fat. They are also present in the blood to enable the bidirectional transference of adipose fat and blood glucose from the liver, and are a major component of human skin oils. (Wikipedia) De novo biosynthesis of triglycerides is also known as the phosphatidic acid pathway, and it is mainly associated with the liver and adipose tissue. All membrane-localized enzymes are coloured dark green in the image. First, dihydroxyacetone phosphate (or glycerone phosphate) from glycolysis is used by the cytosolic enzyme glycerol-3-phosphate dehydrogenase [NAD(+)] to synthesize sn-glycerol 3-phosphate. Second, the mitochondrial outer membrane enzyme glycerol-3-phosphate acyltransferase esterifies an acyl-group to the sn-1 position of sn-glycerol 3-phosphate to form 1-acyl-sn-glycerol 3-phosphate (lysophosphatidic acid or LPA). The next three steps are localized to the endoplasmic reticulum membrane. The enzyme 1-acyl-sn-glycerol-3-phosphate acyltransferase converts LPA into phosphatidic acid (1,2-diacyl-sn-glycerol 3-phosphate) by esterifying an acyl-group to the sn-2 position of the glycerol backbone. Next, magnesium-dependent phosphatidate phosphatase catalyzes the conversion of phosphatidic acid into diacylglycerol. Last, the enzyme diacylglycerol O-acyltransferase synthesizes triacylglycerol from diacylglycerol and a fatty acyl-CoA.

Reactions and transport
1. NADH + Dihydroxyacetone phosphate + Hydrogen Ion => NAD + Glycerol 3-phosphate; catalyst: Glycerol-3-phosphate dehydrogenase [NAD(+)], cytoplasmic (GPD1)
2. Glycerol 3-phosphate + Erucoyl-CoA => Coenzyme A + LPA(22:1(13Z)/0:0); catalyst: Glycerol-3-phosphate acyltransferase 1, mitochondrial (GPAM)
3. LPA(22:1(13Z)/0:0) + Erucoyl-CoA => Coenzyme A + PA(22:1(13Z)/22:1(13Z)); catalyst: 1-acyl-sn-glycerol-3-phosphate acyltransferase alpha (AGPAT1)
4. Water + PA(22:1(13Z)/22:1(13Z)) => DG(22:1(13Z)/22:1(13Z)/0:0) + Phosphate; catalyst: Phosphatidate phosphatase LPIN1 (LPIN1)
5. Osbondoyl-CoA + DG(22:1(13Z)/22:1(13Z)/0:0) => Coenzyme A + TG(22:1(13Z)/22:1(13Z)/22:5(4Z,7Z,10Z,13Z,16Z)); catalyst: Diacylglycerol O-acyltransferase 1 (DGAT1)

Linked pathways
Glycolysis via Dihydroxyacetone phosphate

Proteins
Glycerol-3-phosphate acyltransferase 1, mitochondrial (GPAM, Q9HCL2); Glycerol-3-phosphate dehydrogenase [NAD(+)], cytoplasmic (GPD1, P21695); 1-acyl-sn-glycerol-3-phosphate acyltransferase alpha (AGPAT1, Q99943); Diacylglycerol O-acyltransferase 1 (DGAT1, O75907); Phosphatidate phosphatase LPIN1 (LPIN1, Q14693)

Metabolites
Coenzyme A; DG(22:1(13Z)/22:1(13Z)/0:0); Dihydroxyacetone phosphate; Erucoyl-CoA; Glycerol 3-phosphate; Hydrogen Ion; LPA(22:1(13Z)/0:0); NAD; NADH; Osbondoyl-CoA; PA(22:1(13Z)/22:1(13Z)); Phosphate; TG(22:1(13Z)/22:1(13Z)/22:5(4Z,7Z,10Z,13Z,16Z)); Water

References
PMID 18238778, PMID 21873652, PMID 16214399, PMID 8944226, PMID 24549054, PMID 7772607, PMID 14702039, PMID 17974005

Pathway: De Novo Triacylglycerol Biosynthesis TG(22:1(13Z)/22:1(13Z)/22:5(4Z,7Z,10Z,13Z,16Z)) (SMP0023588, PW024463)